Generic genome-scale metabolic model of Homo sapiens (WalhoutLab/eFPA): C5-branched dibasic acid metabolism
Organism: Homo sapiens
8 reactions and 3 genes.

- (3S)-citramalyl-CoA <=> H2O + itaconyl-CoA in the mitochondria. HMR_8664 (EC 4.2.1.56), no gene assigned.
- CoA + GTP + itaconate <=> GDP + itaconyl-CoA + Pi in the mitochondria. HMR_8662 (EC 6.2.1.5), encoded by (SUCLG1 and SUCLG2) or (SUCLA2 and SUCLG1).
- ADP + itaconyl-CoA + Pi <=> ATP + CoA + itaconate in the mitochondria. HMR_8663 (EC 6.2.1.5), encoded by (SUCLG1 and SUCLG2) or (SUCLA2 and SUCLG1).
- (3S)-citramalyl-CoA <=> H2O + mesaconyl-CoA in the mitochondria. HMR_8665 (EC 4.2.1.56), no gene assigned.
- ADP + mesaconyl-CoA + Pi <=> ATP + CoA + mesaconate in the mitochondria. HMR_8667 (EC 6.2.1.5), encoded by (SUCLG1 and SUCLG2) or (SUCLA2 and SUCLG1).
- CoA + GTP + mesaconate <=> GDP + mesaconyl-CoA + Pi in the mitochondria. HMR_8668 (EC 6.2.1.5), encoded by (SUCLG1 and SUCLG2) or (SUCLA2 and SUCLG1).
- H2O + mesaconyl-CoA => acetyl-CoA + pyruvate in the mitochondria. HMR_8669, no gene assigned.
- (3S)-citramalyl-CoA => acetyl-CoA + pyruvate in the mitochondria. HMR_8666 (EC 4.1.3.25), no gene assigned.

Genes: SUCLG1, SUCLG2, SUCLA2